AGORA2 Streptococcus pneumoniae MLV 016: genome-scale metabolic model of Streptococcus pneumoniae MLV 016 (version 2.01)
AGORA2 reconstructs the metabolism of human-associated microbes: drafts from KBase/ModelSEED refined with the DEMETER pipeline (Heinken et al. 2023, PMID 36658342).

The model has 1109 reactions, 955 metabolites and 644 genes. Metabolites by compartment: cytosol 808, extracellular space 147.

Subsystems (reactions, genes):
- Exchange/demand reaction: 160, 112
- Transport, extracellular: 144, 122
- Glycerophospholipid metabolism: 123, 16
- Fatty acid synthesis: 92, 3
- Nucleotide interconversion: 53, 26
- Cell wall biosynthesis: 51, 18
- Glycolysis/gluconeogenesis: 30, 30
- Folate metabolism: 23, 17
- Valine, leucine, and isoleucine metabolism: 22, 12
- Pyrimidine synthesis: 22, 16
- Ubiquinone and other terpenoid-quinone biosynthesis: 21, 0
- Starch and sucrose metabolism: 20, 8
- Methionine and cysteine metabolism: 18, 20
- Peptide metabolism: 18, 2
- Pentose phosphate pathway: 17, 16
- Pyruvate metabolism: 15, 18
- Arginine and proline metabolism: 14, 10
- Aminosugar metabolism: 13, 19
- Glycine, serine, alanine, and threonine metabolism: 12, 10
- Vitamin B12 metabolism: 11, 1
- Purine synthesis: 11, 9
- Vitamin B2 metabolism: 11, 9
- Phenylalanine metabolism: 11, 12
- NAD metabolism: 11, 9
- Galactose metabolism: 10, 15
- CoA synthesis: 9, 8
- Alanine and aspartate metabolism: 9, 11
- Terpenoid backbone biosynthesis: 9, 1
- Thiamine metabolism: 9, 12
- Lysine metabolism: 8, 8
- Tryptophan metabolism: 8, 10
- Plant polysaccharide degradation: 8, 1
- Purine catabolism: 7, 6
- Heme synthesis: 7, 2
- Pyrimidine catabolism: 7, 7
- Fructose and mannose metabolism: 7, 7
- Pentose and glucuronate interconversions: 6, 4
- Glutamate metabolism: 6, 5
- Urea cycle: 5, 4
- Glutathione metabolism: 5, 3
- Drug metabolism: 5, 3
- Squalene and cholesterol synthesis: 5, 5
- Vitamin B6 metabolism: 4, 5
- Nucleotide salvage pathway: 4, 4
- Reactions with no subsystem: 4, 5
- Tetrahydrobiopterin metabolism: 3, 2
- Cholesterol metabolism: 3, 2
- Hyaluronan metabolism: 3, 0
- Inositol phosphate metabolism: 3, 1
- Propanoate metabolism: 3, 4
- Glyoxylate and dicarboxylate metabolism: 3, 2
- Tyrosine metabolism: 3, 4
- Butanoate metabolism: 2, 5
- Fatty acid oxidation: 2, 3
- Citric acid cycle: 2, 0
- Lipopolysaccharide biosynthesis: 2, 3
- tRNA Charging: 2, 1
- ROS detoxification: 2, 2
- Benzoate degradation: 1, 1
- Ascorbate and aldarate metabolism: 1, 1
- Biotin metabolism: 1, 3
- Miscellaneous: 1, 1
- Biosynthesis of siderophore group nonribosomal peptides: 1, 1
- Oxidative phosphorylation: 1, 1
- Lipoate metabolism: 1, 1
- Others: 1, 2
- Sulfur metabolism: 1, 2
- Methane metabolism: 1, 0
- Unassigned: 1, 2